A KEGG organism pathway
Organism: Microbacterium paraoxydans (Prokaryotes > Bacteria > Actinomycetota > Microbacterium) (part 2 of 6)
Derived from the reference map by orthology, which does not show that the pathway is active here.

Reaction sequence 16
1) L-Glutamate <=> N-Acetyl-L-glutamate. Acetyl-CoA + L-Glutamate <=> CoA + N-Acetyl-L-glutamate (R00259, EC 2.3.1.1). Catalysed by amino-acid N-acetyltransferase: IZR02_14405; glutamate N-acetyltransferase / amino-acid N-acetyltransferase: argJ (IZR02_10725).
2) N-Acetyl-L-glutamate <=> N-Acetyl-L-glutamate 5-phosphate. ATP + N-Acetyl-L-glutamate <=> ADP + N-Acetyl-L-glutamate 5-phosphate (R02649, EC 2.7.2.8). Catalysed by acetylglutamate kinase: argB (IZR02_10720).
3) N-Acetyl-L-glutamate 5-phosphate <=> N-Acetyl-L-glutamate 5-semialdehyde. N-Acetyl-L-glutamate 5-semialdehyde + Orthophosphate + NADP+ <=> N-Acetyl-L-glutamate 5-phosphate + NADPH + H+ (R03443, EC 1.2.1.38). Catalysed by N-acetyl-gamma-glutamyl-phosphate reductase: IZR02_10730.
4) N-Acetyl-L-glutamate 5-semialdehyde <=> N-Acetylornithine. N-Acetylornithine + 2-Oxoglutarate <=> N-Acetyl-L-glutamate 5-semialdehyde + L-Glutamate (R02283, EC 2.6.1.11). Catalysed by acetylornithine/N-succinyldiaminopimelate aminotransferase: IZR02_10715.
5) N-Acetylornithine <=> L-Ornithine. N-Acetylornithine + L-Glutamate <=> L-Ornithine + N-Acetyl-L-glutamate (R02282, EC 2.3.1.35). Catalysed by glutamate N-acetyltransferase / amino-acid N-acetyltransferase: argJ.

Reaction sequence 17
1) IMP <=> Xanthosine 5'-phosphate. IMP + NAD+ + H2O <=> Xanthosine 5'-phosphate + NADH + H+ (R01130, EC 1.1.1.205). Catalysed by IMP dehydrogenase: guaB (IZR02_04095), IZR02_04160.
2) Xanthosine 5'-phosphate <=> GMP. ATP + Xanthosine 5'-phosphate + Ammonia <=> AMP + Diphosphate + GMP (R01230, EC 6.3.5.2). Catalysed by GMP synthase (glutamine-hydrolysing): guaA (IZR02_04180), IZR02_13475, IZR02_13725. Alternatively: ATP + Xanthosine 5'-phosphate + L-Glutamine + H2O <=> AMP + Diphosphate + GMP + L-Glutamate (R01231, EC 6.3.5.2). Catalysed by GMP synthase (glutamine-hydrolysing): guaA, IZR02_13475, IZR02_13725.
3) GMP <=> GDP. ATP + GMP <=> ADP + GDP (R00332, EC 2.7.4.8). Catalysed by guanylate kinase: gmk (IZR02_08320).
4) GDP <=> GTP. ATP + GDP <=> ADP + GTP (R00330, EC 2.7.4.6). Catalysed by nucleoside-diphosphate kinase: ndk.

Reaction sequence 18
1) UMP <=> UDP. ATP + UMP <=> ADP + UDP (R00158, EC 2.7.4.22). Catalysed by uridylate kinase: IZR02_07630.
2) UDP <=> UTP. ATP + UDP <=> ADP + UTP (R00156, EC 2.7.4.6). Catalysed by nucleoside-diphosphate kinase: ndk.
3) UTP <=> CTP. ATP + UTP + Ammonia <=> ADP + Orthophosphate + CTP (R00571, EC 6.3.4.2). Catalysed by CTP synthase: IZR02_10625. Alternatively: ATP + UTP + L-Glutamine + H2O <=> ADP + Orthophosphate + CTP + L-Glutamate (R00573, EC 6.3.4.2). Catalysed by CTP synthase: IZR02_10625.
4) CTP <=> CDP. ATP + CDP <=> ADP + CTP (R00570, EC 2.7.4.6). Catalysed by nucleoside-diphosphate kinase: ndk.

Reaction sequence 19
1) L-Aspartate <=> Iminoaspartate. L-Aspartate + Oxygen <=> Iminoaspartate + Hydrogen peroxide (R00481, EC 1.4.3.16). Catalysed by L-aspartate oxidase: nadB (IZR02_05385).
2) Iminoaspartate <=> Quinolinate. Quinolinate + 2 H2O + Orthophosphate <=> Iminoaspartate + Glycerone phosphate (R04292, EC 2.5.1.72). Catalysed by quinolinate synthase: nadA (IZR02_05390).
3) Quinolinate <=> Nicotinate D-ribonucleotide. Nicotinate D-ribonucleotide + Diphosphate + CO2 <=> Quinolinate + 5-Phospho-alpha-D-ribose 1-diphosphate (R03348, EC 2.4.2.19). Catalysed by nicotinate-nucleotide pyrophosphorylase (carboxylating): IZR02_05380.
4) Nicotinate D-ribonucleotide <=> Deamino-NAD+. ATP + Nicotinate D-ribonucleotide <=> Diphosphate + Deamino-NAD+ (R03005, EC 2.7.7.18). Catalysed by nicotinate-nucleotide adenylyltransferase: IZR02_09675.
5) Deamino-NAD+ <=> NAD+. ATP + Deamino-NAD+ + Ammonia <=> AMP + Diphosphate + NAD+ (R00189, EC 6.3.1.5). Catalysed by NAD+ synthase: nadE (IZR02_03290).

Reaction sequence 20
1) Pantothenate <=> D-4'-Phosphopantothenate. ATP + Pantothenate <=> ADP + D-4'-Phosphopantothenate (R03018, EC 2.7.1.33). Catalysed by type I pantothenate kinase: IZR02_03810.
2) D-4'-Phosphopantothenate <=> (R)-4'-Phosphopantothenoyl-L-cysteine. CTP + D-4'-Phosphopantothenate + L-Cysteine <=> CMP + Diphosphate + (R)-4'-Phosphopantothenoyl-L-cysteine (R04231, EC 6.3.2.5). Catalysed by phosphopantothenoylcysteine decarboxylase / phosphopantothenate---cysteine ligase: coaBC (IZR02_15450).
3) (R)-4'-Phosphopantothenoyl-L-cysteine <=> Pantetheine 4'-phosphate. (R)-4'-Phosphopantothenoyl-L-cysteine <=> Pantetheine 4'-phosphate + CO2 (R03269, EC 4.1.1.36). Catalysed by phosphopantothenoylcysteine decarboxylase / phosphopantothenate---cysteine ligase: coaBC.
4) Pantetheine 4'-phosphate <=> Dephospho-CoA. ATP + Pantetheine 4'-phosphate <=> Diphosphate + Dephospho-CoA (R03035, EC 2.7.7.3). Catalysed by pantetheine-phosphate adenylyltransferase: coaD (IZR02_07415).
5) Dephospho-CoA <=> CoA. ATP + Dephospho-CoA <=> ADP + CoA (R00130, EC 2.7.1.24). Catalysed by dephospho-CoA kinase: IZR02_10060.

Reaction sequence 21
1) L-Glutamate <=> 4-Aminobutanoate. L-Glutamate <=> 4-Aminobutanoate + CO2 (R00261, EC 4.1.1.15). Catalysed by glutamate decarboxylase: IZR02_15100.
2) 4-Aminobutanoate <=> Succinate semialdehyde. 4-Aminobutanoate + 2-Oxoglutarate <=> Succinate semialdehyde + L-Glutamate (R01648, EC 2.6.1.19). Catalysed by 4-aminobutyrate aminotransferase / (S)-3-amino-2-methylpropionate transaminase / 5-aminovalerate transaminase: gabT (IZR02_12825), gabT (IZR02_13715).
3) Succinate semialdehyde <=> Succinate. Succinate semialdehyde + NAD+ + H2O <=> Succinate + NADH + H+ (R00713, EC 1.2.1.16). Catalysed by succinate-semialdehyde dehydrogenase / glutarate-semialdehyde dehydrogenase: IZR02_12800, IZR02_12805. Alternatively: Succinate semialdehyde + NADP+ + H2O <=> Succinate + NADPH + H+ (R00714, EC 1.2.1.16, 1.2.1.79). Catalysed by succinate-semialdehyde dehydrogenase / glutarate-semialdehyde dehydrogenase: IZR02_12800, IZR02_12805.

Reaction sequence 22
1) IMP <=> N6-(1,2-Dicarboxyethyl)-AMP. GTP + IMP + L-Aspartate <=> GDP + Orthophosphate + N6-(1,2-Dicarboxyethyl)-AMP (R01135, EC 6.3.4.4). Catalysed by adenylosuccinate synthase: IZR02_00660.
2) N6-(1,2-Dicarboxyethyl)-AMP <=> AMP. N6-(1,2-Dicarboxyethyl)-AMP <=> Fumarate + AMP (R01083, EC 4.3.2.2). Catalysed by adenylosuccinate lyase: purB.
3) AMP <=> ADP. ATP + AMP <=> 2 ADP (R00127, EC 2.7.4.3). Catalysed by adenylate kinase: IZR02_13055.
4) ADP <=> ATP. ATP + NDP <=> ADP + Nucleoside triphosphate (R00331, EC 2.7.4.6). Catalysed by nucleoside-diphosphate kinase: ndk.

Reaction sequence 23 (genes listed for only part of it)
1) L-Histidine <=> Urocanate. L-Histidine <=> Urocanate + Ammonia (R01168, EC 4.3.1.3). Catalysed by histidine ammonia-lyase: hutH (IZR02_14305).
2) Urocanate <=> 4-Imidazolone-5-propanoate. 4-Imidazolone-5-propanoate <=> Urocanate + H2O (R02914, EC 4.2.1.49). Catalysed by urocanate hydratase: IZR02_14300.
3) 4-Imidazolone-5-propanoate <=> N-Formimino-L-glutamate. 4-Imidazolone-5-propanoate + H2O <=> N-Formimino-L-glutamate (R02288, EC 3.5.2.7). Catalysed by imidazolonepropionase: IZR02_14295.
4) N-Formimino-L-glutamate <=> N-Formyl-L-glutamate. Reaction R02286. No gene is listed for this step.
5) N-Formyl-L-glutamate <=> L-Glutamate. Reaction R00525. No gene is listed for this step.
Alternative to steps 4-5: N-Formimino-L-glutamate <=> L-Glutamate. N-Formimino-L-glutamate + H2O <=> L-Glutamate + Formamide (R02285, EC 3.5.3.8). Catalysed by formiminoglutamase: IZR02_14290.

Reaction sequence 24
1) alpha-D-Glucose <=> alpha-D-Glucose 6-phosphate. Reaction R01786 (IZR02_15380, IZR02_00765, IZR02_01455, IZR02_04405, IZR02_07190, IZR02_16285), as in step 1 of reaction sequence 5. Alternatively: Reaction R02189 (IZR02_08915), as in step 1 of reaction sequence 5.
2) alpha-D-Glucose 6-phosphate <=> D-Glucose 1-phosphate. D-Glucose 1-phosphate <=> alpha-D-Glucose 6-phosphate (R00959, EC 5.4.2.2). Catalysed by phosphoglucomutase: IZR02_14485.
3) D-Glucose 1-phosphate <=> UDP-glucose. UTP + D-Glucose 1-phosphate <=> Diphosphate + UDP-glucose (R00289, EC 2.7.7.9). Catalysed by UTP--glucose-1-phosphate uridylyltransferase: galU (IZR02_12010).

Reaction sequence 25
1) Glycine + Lipoylprotein <=> [Protein]-S8-aminomethyldihydrolipoyllysine + CO2 (R03425, EC 1.4.4.2). Catalysed by glycine cleavage system P protein (glycine dehydrogenase): gcvP (IZR02_05435).
2) [Protein]-S8-aminomethyldihydrolipoyllysine + Tetrahydrofolate <=> Dihydrolipoylprotein + 5,10-Methylenetetrahydrofolate + Ammonia (R04125, EC 2.1.2.10). Catalysed by glycine cleavage system T protein (aminomethyltransferase): gcvT (IZR02_05425).
3) Dihydrolipoylprotein <=> Lipoylprotein. Dihydrolipoylprotein + NAD+ <=> Lipoylprotein + NADH + H+ (R03815, EC 1.8.1.4). Catalysed by dihydrolipoyl dehydrogenase: lpdA.
4) From the substrate of step 2: Glycine + Tetrahydrofolate <=> Ammonia + 5,10-Methylenetetrahydrofolate. Glycine + Tetrahydrofolate + NAD+ <=> 5,10-Methylenetetrahydrofolate + Ammonia + CO2 + NADH + H+ (R01221, EC 1.4.1.27). Catalysed by glycine cleavage system P protein (glycine dehydrogenase): gcvP; dihydrolipoyl dehydrogenase: lpdA; glycine cleavage system T protein (aminomethyltransferase): gcvT; glycine cleavage system H protein: gcvH (IZR02_05430).

Reaction sequence 26
1) D-Galactose <=> alpha-D-Galactose (R10619, EC 5.1.3.3). Catalysed by aldose 1-epimerase: IZR02_02180.
2) alpha-D-Galactose <=> alpha-D-Galactose 1-phosphate. ATP + alpha-D-Galactose <=> ADP + alpha-D-Galactose 1-phosphate (R01092, EC 2.7.1.6). Catalysed by galactokinase: galK (IZR02_14565).
3) alpha-D-Galactose 1-phosphate + UDP-glucose <=> UDP-alpha-D-galactose + D-Glucose 1-phosphate. UDP-glucose + alpha-D-Galactose 1-phosphate <=> D-Glucose 1-phosphate + UDP-alpha-D-galactose (R00955, EC 2.7.7.12). Catalysed by UDPglucose--hexose-1-phosphate uridylyltransferase: galT (IZR02_14560).
4) UDP-alpha-D-galactose <=> UDP-glucose. UDP-glucose <=> UDP-alpha-D-galactose (R00291, EC 5.1.3.2). Catalysed by UDP-glucose 4-epimerase: galE (IZR02_05900), galE (IZR02_14570).

Reaction sequence 27
1) 3-Methyl-2-oxobutanoic acid + Acetyl-CoA <=> alpha-Isopropylmalate. alpha-Isopropylmalate + CoA <=> Acetyl-CoA + 3-Methyl-2-oxobutanoic acid + H2O (R01213, EC 2.3.3.13). Catalysed by 2-isopropylmalate synthase: IZR02_03855, leuA (IZR02_09440).
2) alpha-Isopropylmalate => (2R,3S)-3-Isopropylmalate. alpha-Isopropylmalate <=> 2-Isopropylmaleate + H2O (R03968, EC 4.2.1.33). Catalysed by 3-isopropylmalate/(R)-2-methylmalate dehydratase large subunit: leuC (IZR02_07365); 3-isopropylmalate/(R)-2-methylmalate dehydratase small subunit: leuD (IZR02_07370). Then: (2R,3S)-3-Isopropylmalate <=> 2-Isopropylmaleate + H2O (R04001, EC 4.2.1.33). Catalysed by 3-isopropylmalate/(R)-2-methylmalate dehydratase large subunit: leuC; 3-isopropylmalate/(R)-2-methylmalate dehydratase small subunit: leuD.
3) (2R,3S)-3-Isopropylmalate <=> 4-Methyl-2-oxopentanoate. (2R,3S)-3-Isopropylmalate + NAD+ <=> (2S)-2-Isopropyl-3-oxosuccinate + NADH + H+ (R04426, EC 1.1.1.85). Catalysed by 3-isopropylmalate dehydrogenase: IZR02_07245. Then: 4-Methyl-2-oxopentanoate + CO2 <=> (2S)-2-Isopropyl-3-oxosuccinate (R01652). Non-enzymatic.

Reaction sequence 28
1) D-Glucose 1-phosphate <=> dTDP-glucose. dTTP + D-Glucose 1-phosphate <=> Diphosphate + dTDP-glucose (R02328, EC 2.7.7.24). Catalysed by glucose-1-phosphate thymidylyltransferase: rfbA (IZR02_05825).
2) dTDP-glucose <=> dTDP-4-oxo-6-deoxy-D-glucose. dTDP-glucose <=> dTDP-4-oxo-6-deoxy-D-glucose + H2O (R06513, EC 4.2.1.46). Catalysed by dTDP-glucose 4,6-dehydratase: rfbB (IZR02_05820).
3) dTDP-4-oxo-6-deoxy-D-glucose <=> dTDP-4-dehydro-beta-L-rhamnose (R06514, EC 5.1.3.13). Catalysed by dTDP-4-dehydrorhamnose 3,5-epimerase/reductase: IZR02_05815.
4) dTDP-4-dehydro-beta-L-rhamnose <=> dTDP-L-rhamnose. dTDP-L-rhamnose + NADP+ <=> dTDP-4-dehydro-beta-L-rhamnose + NADPH + H+ (R02777, EC 1.1.1.133). Catalysed by dTDP-4-dehydrorhamnose 3,5-epimerase/reductase: IZR02_05815.

Reaction sequence 29
1) Octanoyl-[acp] <=> [Lipoyl-carrier protein E2]-N6-octanoyl-L-lysine. Octanoyl-[acp] + Lipoyl-carrier protein E2 <=> [Lipoyl-carrier protein E2]-N6-octanoyl-L-lysine + Acyl-carrier protein (R12427, EC 2.3.1.181). Catalysed by lipoyl(octanoyl) transferase: lipB (IZR02_07485).
2) [Lipoyl-carrier protein E2]-N6-octanoyl-L-lysine <=> Enzyme N6-(dihydrolipoyl)lysine. [Lipoyl-carrier protein E2]-N6-octanoyl-L-lysine + [Fe-S] cluster scaffold protein carrying a [4Fe-4S]2+ cluster + 2 S-Adenosyl-L-methionine + 2 Reduced [2Fe-2S] ferredoxin + 8 H+ <=> Enzyme N6-(dihydrolipoyl)lysine + [Fe-S] cluster scaffold protein + 2 Hydrogen sulfide + 4 Fe2+ + 2 L-Methionine + 2 5'-Deoxyadenosine + 2 Oxidized [2Fe-2S] ferredoxin (R12423, EC 2.8.1.8). Catalysed by lipoyl synthase: lipA (IZR02_07480).
3) From the substrate of step 1: Octanoyl-[acp] <=> [Glycine cleavage system H]-N6-octanoyl-L-lysine. Octanoyl-[acp] + Glycine cleavage system H <=> [Glycine cleavage system H]-N6-octanoyl-L-lysine + Acyl-carrier protein (R12428, EC 2.3.1.181). Catalysed by lipoyl(octanoyl) transferase: lipB.
4) [Glycine cleavage system H]-N6-octanoyl-L-lysine <=> Dihydrolipoylprotein. [Glycine cleavage system H]-N6-octanoyl-L-lysine + [Fe-S] cluster scaffold protein carrying a [4Fe-4S]2+ cluster + 2 S-Adenosyl-L-methionine + 2 Reduced [2Fe-2S] ferredoxin + 8 H+ <=> Dihydrolipoylprotein + [Fe-S] cluster scaffold protein + 2 Hydrogen sulfide + 4 Fe2+ + 2 L-Methionine + 2 5'-Deoxyadenosine + 2 Oxidized [2Fe-2S] ferredoxin (R12424, EC 2.8.1.8). Catalysed by lipoyl synthase: lipA.

Reaction sequence 30
1) 5-(2-Hydroxyethyl)-4-methylthiazole <=> 4-Methyl-5-(2-phosphooxyethyl)thiazole. ATP + 5-(2-Hydroxyethyl)-4-methylthiazole <=> ADP + 4-Methyl-5-(2-phosphooxyethyl)thiazole (R04448, EC 2.7.1.50). Catalysed by hydroxyethylthiazole kinase: thiM (IZR02_10740).
2) New starting compound: 4-Amino-5-hydroxymethyl-2-methylpyrimidine <=> 4-Amino-2-methyl-5-(phosphooxymethyl)pyrimidine. ATP + 4-Amino-5-hydroxymethyl-2-methylpyrimidine <=> ADP + 4-Amino-2-methyl-5-(phosphooxymethyl)pyrimidine (R03471, EC 2.7.1.49). Catalysed by hydroxymethylpyrimidine kinase / phosphomethylpyrimidine kinase / thiamine-phosphate diphosphorylase: IZR02_10735.
3) 4-Amino-2-methyl-5-(phosphooxymethyl)pyrimidine <=> 4-Amino-5-hydroxymethyl-2-methylpyrimidine diphosphate. ATP + 4-Amino-2-methyl-5-(phosphooxymethyl)pyrimidine <=> ADP + 4-Amino-5-hydroxymethyl-2-methylpyrimidine diphosphate (R04509, EC 2.7.4.7). Catalysed by hydroxymethylpyrimidine kinase / phosphomethylpyrimidine kinase / thiamine-phosphate diphosphorylase: IZR02_10735.
4) 4-Amino-5-hydroxymethyl-2-methylpyrimidine diphosphate + 4-Methyl-5-(2-phosphooxyethyl)thiazole <=> Thiamin monophosphate. 4-Amino-5-hydroxymethyl-2-methylpyrimidine diphosphate + 4-Methyl-5-(2-phosphooxyethyl)thiazole <=> Diphosphate + Thiamin monophosphate (R03223, EC 2.5.1.3). Catalysed by hydroxymethylpyrimidine kinase / phosphomethylpyrimidine kinase / thiamine-phosphate diphosphorylase: IZR02_10735.

Reaction sequence 31
1) 3-Phospho-D-glycerate <=> 3-Phosphonooxypyruvate. 3-Phospho-D-glycerate + NAD+ <=> 3-Phosphonooxypyruvate + NADH + H+ (R01513, EC 1.1.1.95). Catalysed by D-3-phosphoglycerate dehydrogenase / 2-oxoglutarate reductase: IZR02_01125, IZR02_02215, IZR02_07230, IZR02_14900.
2) 3-Phosphonooxypyruvate <=> O-Phospho-L-serine. O-Phospho-L-serine + 2-Oxoglutarate <=> 3-Phosphonooxypyruvate + L-Glutamate (R04173, EC 2.6.1.52). Catalysed by phosphoserine aminotransferase: IZR02_12130.
3) O-Phospho-L-serine <=> L-Serine. O-Phospho-L-serine + H2O <=> L-Serine + Orthophosphate (R00582, EC 3.1.3.3). Catalysed by phosphoserine phosphatase: serB (IZR02_09180).

Reaction sequence 32
1) Dimethylallyl diphosphate + Isopentenyl diphosphate <=> Geranyl diphosphate. Dimethylallyl diphosphate + Isopentenyl diphosphate <=> Diphosphate + Geranyl diphosphate (R01658, EC 2.5.1.1). Catalysed by geranylgeranyl diphosphate synthase, type I: IZR02_10340; geranylgeranyl diphosphate synthase, type II: IZR02_12075.
2) Geranyl diphosphate + Isopentenyl diphosphate <=> trans,trans-Farnesyl diphosphate. Geranyl diphosphate + Isopentenyl diphosphate <=> Diphosphate + trans,trans-Farnesyl diphosphate (R02003, EC 2.5.1.10). Catalysed by geranylgeranyl diphosphate synthase, type I: IZR02_10340; geranylgeranyl diphosphate synthase, type II: IZR02_12075.
3) trans,trans-Farnesyl diphosphate + Isopentenyl diphosphate <=> Geranylgeranyl diphosphate. trans,trans-Farnesyl diphosphate + Isopentenyl diphosphate <=> Diphosphate + Geranylgeranyl diphosphate (R02061, EC 2.5.1.29). Catalysed by geranylgeranyl diphosphate synthase, type I: IZR02_10340; geranylgeranyl diphosphate synthase, type II: IZR02_12075.

Reaction sequence 33
1) L-Glutamate <=> L-Glutamyl 5-phosphate. ATP + L-Glutamate <=> ADP + L-Glutamyl 5-phosphate (R00239, EC 2.7.2.11). Catalysed by glutamate 5-kinase: proB (IZR02_09690).
2) L-Glutamyl 5-phosphate <=> L-Glutamate 5-semialdehyde. L-Glutamate 5-semialdehyde + Orthophosphate + NADP+ <=> L-Glutamyl 5-phosphate + NADPH + H+ (R03313, EC 1.2.1.41). Catalysed by glutamate-5-semialdehyde dehydrogenase: IZR02_09685.
3) L-Glutamate 5-semialdehyde <=> (S)-1-Pyrroline-5-carboxylate. L-Glutamate 5-semialdehyde <=> (S)-1-Pyrroline-5-carboxylate + H2O (R03314). Non-enzymatic.
4) (S)-1-Pyrroline-5-carboxylate <=> L-Proline. L-Proline + NADP+ <=> (S)-1-Pyrroline-5-carboxylate + NADPH + H+ (R01251, EC 1.5.1.2). Catalysed by pyrroline-5-carboxylate reductase: IZR02_03320.

Reaction sequence 34
1) D-Fructose 6-phosphate <=> D-Mannose 6-phosphate. D-Mannose 6-phosphate <=> D-Fructose 6-phosphate (R00772, EC 5.3.1.8). Catalysed by mannose-6-phosphate isomerase: manA (IZR02_05915).
2) D-Mannose 6-phosphate <=> D-Mannose 1-phosphate (R01818, EC 5.4.2.8). Catalysed by phosphomannomutase: IZR02_11395.
3) D-Mannose 1-phosphate <=> GDP-mannose. GTP + D-Mannose 1-phosphate <=> Diphosphate + GDP-mannose (R00885, EC 2.7.7.13). Catalysed by mannose-1-phosphate guanylyltransferase: IZR02_11490.

Reaction sequence 35
1) L-Serine <=> O-Acetyl-L-serine. L-Serine + Acetyl-CoA <=> O-Acetyl-L-serine + CoA (R00586, EC 2.3.1.30). Catalysed by serine O-acetyltransferase: cysE (IZR02_06485).
2) O-Acetyl-L-serine + Hydrogen sulfide <=> L-Cysteine. O-Acetyl-L-serine + Hydrogen sulfide <=> L-Cysteine + Acetate (R00897, EC 2.5.1.47). Catalysed by cysteine synthase: cysK (IZR02_06490).

Reaction sequence 36
1) Acetyl-CoA <=> Acetyl phosphate. Acetyl-CoA + Orthophosphate <=> CoA + Acetyl phosphate (R00230, EC 2.3.1.8). Catalysed by phosphate acetyltransferase: pta (IZR02_12580).
2) Acetyl phosphate <=> Acetate. ATP + Acetate <=> ADP + Acetyl phosphate (R00315, EC 2.7.2.1). Catalysed by acetate kinase: IZR02_12575.

Reaction sequence 37
1) L-Proline <=> (S)-1-Pyrroline-5-carboxylate. L-Proline + Quinone <=> (S)-1-Pyrroline-5-carboxylate + Hydroquinone (R01253, EC 1.5.5.2). Catalysed by RHH-type transcriptional regulator, proline utilization regulon repressor / proline dehydrogenase / delta 1-pyrroline-5-carboxylate dehydrogenase: IZR02_14680, IZR02_15430.
2) (S)-1-Pyrroline-5-carboxylate <=> L-Glutamate 5-semialdehyde. L-Glutamate 5-semialdehyde <=> (S)-1-Pyrroline-5-carboxylate + H2O (R03314). Non-enzymatic.
3) L-Glutamate 5-semialdehyde <=> L-Glutamate. L-Glutamate 5-semialdehyde + NADP+ + H2O <=> L-Glutamate + NADPH + H+ (R13148, EC 1.2.1.88). Catalysed by RHH-type transcriptional regulator, proline utilization regulon repressor / proline dehydrogenase / delta 1-pyrroline-5-carboxylate dehydrogenase: IZR02_14680, IZR02_15430.

Reaction sequence 38 (genes listed for only part of it)
1) Palmitoyl-CoA <=> trans-Hexadec-2-enoyl-CoA. Palmitoyl-CoA + FAD <=> trans-Hexadec-2-enoyl-CoA + FADH2 (R01279, EC 1.3.3.6, 1.3.8.7). Catalysed by acyl-CoA oxidase: IZR02_02320; acyl-CoA dehydrogenase: IZR02_02205.
2) trans-Hexadec-2-enoyl-CoA <=> (S)-3-Hydroxyhexadecanoyl-CoA. (S)-3-Hydroxyhexadecanoyl-CoA <=> trans-Hexadec-2-enoyl-CoA + H2O (R04738, EC 4.2.1.17). Catalysed by enoyl-CoA hydratase: IZR02_14735.
3) (S)-3-Hydroxyhexadecanoyl-CoA <=> 3-Oxopalmitoyl-CoA. Reaction R04737. No gene is listed for this step.
4) 3-Oxopalmitoyl-CoA <=> Tetradecanoyl-CoA + Acetyl-CoA. Tetradecanoyl-CoA + Acetyl-CoA <=> CoA + 3-Oxopalmitoyl-CoA (R03991, EC 2.3.1.16). Catalysed by acetyl-CoA acyltransferase: IZR02_14695, IZR02_08685.
5) Tetradecanoyl-CoA <=> trans-Tetradec-2-enoyl-CoA. Tetradecanoyl-CoA + FAD <=> trans-Tetradec-2-enoyl-CoA + FADH2 (R03990, EC 1.3.3.6, 1.3.8.7). Catalysed by acyl-CoA oxidase: IZR02_02320; acyl-CoA dehydrogenase: IZR02_02205.
6) trans-Tetradec-2-enoyl-CoA <=> (S)-3-Hydroxytetradecanoyl-CoA. (S)-3-Hydroxytetradecanoyl-CoA <=> trans-Tetradec-2-enoyl-CoA + H2O (R04740, EC 4.2.1.17). Catalysed by enoyl-CoA hydratase: IZR02_14735.
7) (S)-3-Hydroxytetradecanoyl-CoA <=> 3-Oxotetradecanoyl-CoA. Reaction R04739. No gene is listed for this step.
8) 3-Oxotetradecanoyl-CoA <=> Lauroyl-CoA + Acetyl-CoA. Lauroyl-CoA + Acetyl-CoA <=> CoA + 3-Oxotetradecanoyl-CoA (R03858, EC 2.3.1.16). Catalysed by acetyl-CoA acyltransferase: IZR02_14695, IZR02_08685.
9) Lauroyl-CoA <=> 2-trans-Dodecenoyl-CoA. Lauroyl-CoA + FAD <=> 2-trans-Dodecenoyl-CoA + FADH2 (R03857, EC 1.3.3.6, 1.3.8.7). Catalysed by acyl-CoA oxidase: IZR02_02320; acyl-CoA dehydrogenase: IZR02_02205.
10) 2-trans-Dodecenoyl-CoA <=> (S)-3-Hydroxydodecanoyl-CoA. (S)-3-Hydroxydodecanoyl-CoA <=> 2-trans-Dodecenoyl-CoA + H2O (R04170, EC 4.2.1.17). Catalysed by enoyl-CoA hydratase: IZR02_14735.
11) (S)-3-Hydroxydodecanoyl-CoA <=> 3-Oxododecanoyl-CoA. Reaction R04741. No gene is listed for this step.
12) 3-Oxododecanoyl-CoA <=> Decanoyl-CoA + Acetyl-CoA. Decanoyl-CoA + Acetyl-CoA <=> CoA + 3-Oxododecanoyl-CoA (R04742, EC 2.3.1.16). Catalysed by acetyl-CoA acyltransferase: IZR02_14695, IZR02_08685.
13) Decanoyl-CoA <=> trans-Dec-2-enoyl-CoA. Decanoyl-CoA + FAD <=> trans-Dec-2-enoyl-CoA + FADH2 (R04754, EC 1.3.3.6, 1.3.8.7). Catalysed by acyl-CoA oxidase: IZR02_02320; acyl-CoA dehydrogenase: IZR02_02205.
14) trans-Dec-2-enoyl-CoA <=> (S)-Hydroxydecanoyl-CoA. (S)-Hydroxydecanoyl-CoA <=> trans-Dec-2-enoyl-CoA + H2O (R04744, EC 4.2.1.17). Catalysed by enoyl-CoA hydratase: IZR02_14735.
15) (S)-Hydroxydecanoyl-CoA <=> 3-Oxodecanoyl-CoA. Reaction R04743. No gene is listed for this step.
16) 3-Oxodecanoyl-CoA <=> Octanoyl-CoA + Acetyl-CoA. Octanoyl-CoA + Acetyl-CoA <=> CoA + 3-Oxodecanoyl-CoA (R03778, EC 2.3.1.16). Catalysed by acetyl-CoA acyltransferase: IZR02_14695, IZR02_08685.
17) Octanoyl-CoA <=> trans-Oct-2-enoyl-CoA. Octanoyl-CoA + FAD <=> trans-Oct-2-enoyl-CoA + FADH2 (R03777, EC 1.3.3.6, 1.3.8.7). Catalysed by acyl-CoA oxidase: IZR02_02320; acyl-CoA dehydrogenase: IZR02_02205.
18) trans-Oct-2-enoyl-CoA <=> (S)-3-Hydroxyoctanoyl-CoA. (S)-3-Hydroxyoctanoyl-CoA <=> trans-Oct-2-enoyl-CoA + H2O (R04746, EC 4.2.1.17). Catalysed by enoyl-CoA hydratase: IZR02_14735.
19) (S)-3-Hydroxyoctanoyl-CoA <=> 3-Oxooctanoyl-CoA. Reaction R04745. No gene is listed for this step.
20) 3-Oxooctanoyl-CoA <=> Hexanoyl-CoA + Acetyl-CoA. Hexanoyl-CoA + Acetyl-CoA <=> CoA + 3-Oxooctanoyl-CoA (R04747, EC 2.3.1.16). Catalysed by acetyl-CoA acyltransferase: IZR02_14695, IZR02_08685.
21) Hexanoyl-CoA <=> trans-Hex-2-enoyl-CoA. Hexanoyl-CoA + FAD <=> trans-Hex-2-enoyl-CoA + FADH2 (R04751, EC 1.3.3.6, 1.3.8.7). Catalysed by acyl-CoA oxidase: IZR02_02320; acyl-CoA dehydrogenase: IZR02_02205.
22) trans-Hex-2-enoyl-CoA <=> (S)-Hydroxyhexanoyl-CoA. (S)-Hydroxyhexanoyl-CoA <=> trans-Hex-2-enoyl-CoA + H2O (R04749, EC 4.2.1.17). Catalysed by enoyl-CoA hydratase: IZR02_14735.
23) (S)-Hydroxyhexanoyl-CoA <=> 3-Oxohexanoyl-CoA. Reaction R04748. No gene is listed for this step.
24) 3-Oxohexanoyl-CoA <=> Butanoyl-CoA + Acetyl-CoA. Acetyl-CoA + Butanoyl-CoA <=> CoA + 3-Oxohexanoyl-CoA (R01177, EC 2.3.1.16, 2.3.1.9). Catalysed by acetyl-CoA C-acetyltransferase: IZR02_07120, IZR02_14695; acetyl-CoA acyltransferase: IZR02_14695, IZR02_08685.
25) Butanoyl-CoA <=> Crotonoyl-CoA. Butanoyl-CoA + FAD <=> FADH2 + Crotonoyl-CoA (R01175, EC 1.3.3.6, 1.3.8.7). Catalysed by acyl-CoA oxidase: IZR02_02320; acyl-CoA dehydrogenase: IZR02_02205.
26) Crotonoyl-CoA <=> (S)-3-Hydroxybutanoyl-CoA. (S)-3-Hydroxybutanoyl-CoA <=> Crotonoyl-CoA + H2O (R03026, EC 4.2.1.150, 4.2.1.17). Catalysed by enoyl-CoA hydratase: IZR02_14735; short-chain-enoyl-CoA hydratase: IZR02_04645.
27) (S)-3-Hydroxybutanoyl-CoA <=> Acetoacetyl-CoA. Reaction R01975. No gene is listed for this step.
28) Acetoacetyl-CoA <=> Acetyl-CoA. 2 Acetyl-CoA <=> CoA + Acetoacetyl-CoA (R00238, EC 2.3.1.16, 2.3.1.9). Catalysed by acetyl-CoA C-acetyltransferase: IZR02_07120, IZR02_14695; acetyl-CoA acyltransferase: IZR02_14695, IZR02_08685.

Reaction sequence 39 (genes listed for only part of it)
1) GTP <=> Formamidopyrimidine nucleoside triphosphate. GTP + H2O <=> Formamidopyrimidine nucleoside triphosphate (R00428, EC 3.5.4.16). Catalysed by GTP cyclohydrolase IA: IZR02_02710.
2) Formamidopyrimidine nucleoside triphosphate <=> 2,5-Diaminopyrimidine nucleoside triphosphate. Formamidopyrimidine nucleoside triphosphate + H2O <=> 2,5-Diaminopyrimidine nucleoside triphosphate + Formate (R05046, EC 3.5.4.16). Catalysed by GTP cyclohydrolase IA: IZR02_02710.
3) 2,5-Diaminopyrimidine nucleoside triphosphate <=> 2,5-Diamino-6-(5'-triphosphoryl-3',4'-trihydroxy-2'-oxopentyl)-amino-4-oxopyrimidine (R05048, EC 3.5.4.16). Catalysed by GTP cyclohydrolase IA: IZR02_02710.
4) 2,5-Diamino-6-(5'-triphosphoryl-3',4'-trihydroxy-2'-oxopentyl)-amino-4-oxopyrimidine <=> 7,8-Dihydroneopterin 3'-triphosphate. 7,8-Dihydroneopterin 3'-triphosphate + H2O <=> 2,5-Diamino-6-(5'-triphosphoryl-3',4'-trihydroxy-2'-oxopentyl)-amino-4-oxopyrimidine (R04639, EC 3.5.4.16). Catalysed by GTP cyclohydrolase IA: IZR02_02710.
5) 7,8-Dihydroneopterin 3'-triphosphate <=> Dihydroneopterin phosphate. Reaction R04638. No gene is listed for this step.
6) Dihydroneopterin phosphate <=> 7,8-Dihydroneopterin. Reaction R04621. No gene is listed for this step.
7) 7,8-Dihydroneopterin <=> 6-(Hydroxymethyl)-7,8-dihydropterin. 7,8-Dihydroneopterin <=> Glycolaldehyde + 6-(Hydroxymethyl)-7,8-dihydropterin (R03504, EC 4.1.2.25). Catalysed by 7,8-dihydroneopterin aldolase/epimerase/oxygenase: folB (IZR02_02720).
8) 6-(Hydroxymethyl)-7,8-dihydropterin <=> 6-Hydroxymethyl-7,8-dihydropterin diphosphate. ATP + 6-(Hydroxymethyl)-7,8-dihydropterin <=> AMP + 6-Hydroxymethyl-7,8-dihydropterin diphosphate (R03503, EC 2.7.6.3). Catalysed by 2-amino-4-hydroxy-6-hydroxymethyldihydropteridine diphosphokinase: folK (IZR02_02725).
9) From the product of step 7: 6-(Hydroxymethyl)-7,8-dihydropterin <=> Dihydropteroate. 6-(Hydroxymethyl)-7,8-dihydropterin + 4-Aminobenzoate <=> Dihydropteroate + H2O (R03066, EC 2.5.1.15). Catalysed by dihydropteroate synthase: folP (IZR02_02715).
10) From the product of step 8: 6-Hydroxymethyl-7,8-dihydropterin diphosphate <=> Dihydropteroate. 6-Hydroxymethyl-7,8-dihydropterin diphosphate + 4-Aminobenzoate <=> Diphosphate + Dihydropteroate (R03067, EC 2.5.1.15). Catalysed by dihydropteroate synthase: folP.
11) Dihydropteroate <=> Dihydrofolate. ATP + Dihydropteroate + L-Glutamate <=> ADP + Orthophosphate + Dihydrofolate (R02237, EC 6.3.2.12, 6.3.2.17). Catalysed by dihydrofolate synthase / folylpolyglutamate synthase: IZR02_09735.
12) Dihydrofolate <=> Tetrahydrofolate. Tetrahydrofolate + NAD+ <=> Dihydrofolate + NADH + H+ (R00936, EC 1.5.1.3). Catalysed by dihydrofolate reductase: IZR02_06895. Alternatively: Tetrahydrofolate + NADP+ <=> Dihydrofolate + NADPH + H+ (R00939, EC 1.5.1.3). Catalysed by dihydrofolate reductase: IZR02_06895.

Reaction sequence 40 (genes listed for only part of it)
1) L-Glutamate <=> L-Glutamyl-tRNA(Glu). tRNA(Glu) + L-Glutamate + ATP <=> L-Glutamyl-tRNA(Glu) + Diphosphate + AMP (R05578, EC 6.1.1.17). Catalysed by glutamyl-tRNA synthetase: IZR02_07275.
2) L-Glutamyl-tRNA(Glu) <=> (S)-4-Amino-5-oxopentanoate. L-Glutamyl-tRNA(Glu) + NADPH + H+ <=> (S)-4-Amino-5-oxopentanoate + tRNA(Glu) + NADP+ (R04109, EC 1.2.1.70). Catalysed by glutamyl-tRNA reductase: IZR02_15210.
3) (S)-4-Amino-5-oxopentanoate <=> 5-Aminolevulinate. 5-Aminolevulinate <=> (S)-4-Amino-5-oxopentanoate (R02272, EC 5.4.3.8). Catalysed by glutamate-1-semialdehyde 2,1-aminomutase: IZR02_15150.
4) 5-Aminolevulinate <=> Porphobilinogen. 2 5-Aminolevulinate <=> Porphobilinogen + 2 H2O (R00036, EC 4.2.1.24). Catalysed by porphobilinogen synthase: hemB (IZR02_15155).
5) Porphobilinogen <=> Hydroxymethylbilane. 4 Porphobilinogen + H2O <=> Hydroxymethylbilane + 4 Ammonia (R00084, EC 2.5.1.61). Catalysed by hydroxymethylbilane synthase: hemC (IZR02_15165).
6) Hydroxymethylbilane <=> Uroporphyrinogen III. Hydroxymethylbilane <=> Uroporphyrinogen III + H2O (R03165, EC 4.2.1.75). Catalysed by uroporphyrinogen-III synthase: IZR02_15160.
7) Uroporphyrinogen III <=> Coproporphyrinogen III. Uroporphyrinogen III <=> Coproporphyrinogen III + 4 CO2 (R03197, EC 4.1.1.37). Catalysed by uroporphyrinogen decarboxylase: hemE (IZR02_15205).
8) Coproporphyrinogen III <=> Protoporphyrinogen IX. Reaction R03220 or R06895. No gene is listed for this step.
9) Protoporphyrinogen IX <=> Protoporphyrin. Protoporphyrinogen IX + 3 Oxygen <=> Protoporphyrin + 3 Hydrogen peroxide (R03222, EC 1.3.3.4). Catalysed by protoporphyrinogen/coproporphyrinogen III oxidase: IZR02_15190.
10) Protoporphyrin <=> Heme. Protoporphyrin + Fe2+ <=> Heme + 2 H+ (R00310, EC 4.98.1.1). Catalysed by protoporphyrin/coproporphyrin ferrochelatase: IZR02_07845.

Reaction sequence 41 (genes listed for only part of it)
1) Acetyl-CoA <=> Pyruvate. Reaction R01196 or R10866. No gene is listed for this step.
2) Pyruvate <=> Phosphoenolpyruvate. Reaction R00199 or R00206. No gene is listed for this step.
3) Phosphoenolpyruvate <=> Oxaloacetate. Orthophosphate + Oxaloacetate <=> H2O + Phosphoenolpyruvate + CO2 (R00345, EC 4.1.1.31). Catalysed by phosphoenolpyruvate carboxylase: IZR02_05000.
Alternative to steps 2-3: Pyruvate <=> Oxaloacetate. ATP + Pyruvate + HCO3- <=> ADP + Orthophosphate + Oxaloacetate (R00344, EC 6.4.1.1). Catalysed by pyruvate carboxylase: IZR02_10385.
4) Oxaloacetate <=> (S)-Malate. Reaction R00342 (IZR02_02460), as in step 10 of reaction sequence 1.
5) (S)-Malate <=> Fumarate. Reaction R01082 (IZR02_05180), as in step 9 of reaction sequence 1.
6) Fumarate <=> Succinate. Reaction R02164 (IZR02_02945, IZR02_11505, IZR02_11510, sdhC, IZR02_11500), as in step 8 of reaction sequence 1.
7) Succinate <=> Succinyl-CoA. Reaction R00405 (sucD, sucC), as in step 7 of reaction sequence 1.
8) Succinyl-CoA <=> 2-Oxoglutarate. Reaction R01197. No gene is listed for this step.
9) 2-Oxoglutarate <=> Isocitrate. Reaction R00267 (IZR02_04375), as in step 3 of reaction sequence 1.
10) Isocitrate <=> cis-Aconitate. Reaction R01900 (IZR02_08725), as in step 2 of reaction sequence 1.
11) cis-Aconitate <=> Citrate. Reaction R01325 (IZR02_08725), as in step 2 of reaction sequence 1.
12) Citrate <=> (3S)-Citryl-CoA. Reaction R01322. No gene is listed for this step.
13) (3S)-Citryl-CoA <=> Oxaloacetate + Acetyl-CoA. Reaction R00354. No gene is listed for this step.

Reaction sequence 42
1) Phenylacetic acid <=> Phenylacetyl-CoA. ATP + Phenylacetic acid + CoA <=> AMP + Diphosphate + Phenylacetyl-CoA (R02539, EC 6.2.1.30). Catalysed by phenylacetate-CoA ligase: paaF (IZR02_04625).

The pathway described above: Metabolic pathways - Microbacterium paraoxydans
KEGG pathway mpao01100
